A KEGG organism pathway
Organism: Nostoc sp. PCC 7120 (Prokaryotes > Bacteria > Cyanobacteriota > Nostoc)
Genes are placed on KEGG's reference pathway by orthology. The organism may not use every step.

[Reaction sequence 1]
1. Pimeloyl-[acyl-carrier protein] => 8-Amino-7-oxononanoate. Pimeloyl-[acyl-carrier protein] + L-Alanine <=> 8-Amino-7-oxononanoate + Acyl-carrier protein + CO2 (R10124, EC 2.3.1.47). Catalysed by 8-amino-7-oxononanoate synthase: bioF (all0374).
2. New starting compound: Pimeloyl-CoA => 8-Amino-7-oxononanoate. Pimeloyl-CoA + L-Alanine <=> 8-Amino-7-oxononanoate + CoA + CO2 (R03210, EC 2.3.1.47). Catalysed by 8-amino-7-oxononanoate synthase: bioF.
3. 8-Amino-7-oxononanoate => 8-Amino-7-(carboxyamino)nonanoate. 8-Amino-7-oxononanoate + Protein lysine + CO2 <=> 8-Amino-7-(carboxyamino)nonanoate + [Protein]-(S)-2-amino-6-oxohexanoate (R12935, EC 2.6.1.121). Catalysed by 8-amino-7-oxononanoate carboxylating dehydrogenase: alr2440.
4. 8-Amino-7-(carboxyamino)nonanoate => Dethiobiotin. 8-Amino-7-(carboxyamino)nonanoate + ATP <=> Dethiobiotin + ADP + Orthophosphate (R12934, EC 6.3.3.3). Catalysed by dethiobiotin synthetase: all4667.
5. Dethiobiotin => Biotin. Dethiobiotin + Sulfur donor + 2 S-Adenosyl-L-methionine + 2 e- + 2 H+ <=> Biotin + 2 L-Methionine + 2 5'-Deoxyadenosine (R01078, EC 2.8.1.6). Catalysed by biotin synthase: alr1921.

[Reaction sequence 2 (genes listed for only part of it)]
1. Malonyl-[acyl-carrier protein] => Malonyl-[acp] methyl ester. Reaction R09543. No gene is listed for this step.
2. Malonyl-[acp] methyl ester => 3-Ketoglutaryl-[acp] methyl ester. Malonyl-[acp] methyl ester + Malonyl-[acyl-carrier protein] <=> 3-Ketoglutaryl-[acp] methyl ester + CO2 + Acyl-carrier protein (R10115, EC 2.3.1.179). Catalysed by 3-oxoacyl-[acyl-carrier-protein] synthase II: all4286, alr3343.
3. 3-Ketoglutaryl-[acp] methyl ester => 3-Hydroxyglutaryl-[acp] methyl ester. 3-Ketoglutaryl-[acp] methyl ester + NADPH + H+ <=> 3-Hydroxyglutaryl-[acp] methyl ester + NADP+ (R10116, EC 1.1.1.100). Catalysed by 3-oxoacyl-[acyl-carrier protein] reductase: fabG (alr1894).
4. 3-Hydroxyglutaryl-[acp] methyl ester => Enoylglutaryl-[acp] methyl ester. 3-Hydroxyglutaryl-[acp] methyl ester <=> Enoylglutaryl-[acp] methyl ester + H2O (R10117, EC 4.2.1.59). Catalysed by 3-hydroxyacyl-[acyl-carrier-protein] dehydratase: alr2271.
5. Enoylglutaryl-[acp] methyl ester => Glutaryl-[acp] methyl ester. Enoylglutaryl-[acp] methyl ester + NADPH + H+ <=> Glutaryl-[acp] methyl ester + NADP+ (R10118, EC 1.3.1.10). Catalysed by enoyl-[acyl-carrier protein] reductase I: all4391.
6. Glutaryl-[acp] methyl ester => 3-Ketopimeloyl-[acp] methyl ester. Glutaryl-[acp] methyl ester + Malonyl-[acyl-carrier protein] <=> 3-Ketopimeloyl-[acp] methyl ester + CO2 + Acyl-carrier protein (R10119, EC 2.3.1.179). Catalysed by 3-oxoacyl-[acyl-carrier-protein] synthase II: all4286, alr3343.
7. 3-Ketopimeloyl-[acp] methyl ester => 3-Hydroxypimeloyl-[acp] methyl ester. 3-Ketopimeloyl-[acp] methyl ester + NADPH + H+ <=> 3-Hydroxypimeloyl-[acp] methyl ester + NADP+ (R10120, EC 1.1.1.100). Catalysed by 3-oxoacyl-[acyl-carrier protein] reductase: fabG.
8. 3-Hydroxypimeloyl-[acp] methyl ester => Enoylpimeloyl-[acp] methyl ester. 3-Hydroxypimeloyl-[acp] methyl ester <=> Enoylpimeloyl-[acp] methyl ester + H2O (R10121, EC 4.2.1.59). Catalysed by 3-hydroxyacyl-[acyl-carrier-protein] dehydratase: alr2271.
9. Enoylpimeloyl-[acp] methyl ester => Pimeloyl-[acyl-carrier protein] methyl ester. Enoylpimeloyl-[acp] methyl ester + NADPH + H+ <=> Pimeloyl-[acyl-carrier protein] methyl ester + NADP+ (R10122, EC 1.3.1.10). Catalysed by enoyl-[acyl-carrier protein] reductase I: all4391.
10. Pimeloyl-[acyl-carrier protein] methyl ester => Pimeloyl-[acyl-carrier protein]. Reaction R09725. No gene is listed for this step.

[Further reactions]
  7,8-Diaminononanoate => Dethiobiotin. ATP + 7,8-Diaminononanoate + CO2 <=> ADP + Orthophosphate + Dethiobiotin (R03182, EC 6.3.3.3). Catalysed by dethiobiotin synthetase: all4667.
  Biotin => Biotinyl-5'-AMP. ATP + Biotin <=> Diphosphate + Biotinyl-5'-AMP (R01074, EC 6.3.4.15). Catalysed by BirA family transcriptional regulator, biotin operon repressor / biotin---[acetyl-CoA-carboxylase] ligase: alr5256.
  Biotinyl-5'-AMP => Holo-[carboxylase]. Biotinyl-5'-AMP + Apo-[carboxylase] <=> AMP + Holo-[carboxylase] (R05145, EC 6.3.4.15). Catalysed by BirA family transcriptional regulator, biotin operon repressor / biotin---[acetyl-CoA-carboxylase] ligase: alr5256.

This pathway is Biotin metabolism - Nostoc sp. PCC 7120.
KEGG pathway ana00780
Class: Metabolism > Metabolism of cofactors and vitamins

[Modules complete in this genome]
  Biotin biosynthesis, BioU pathway, pimeloyl-ACP/CoA => biotin (M00950)
